Pathway: Citrate cycle (TCA cycle) - Arsenophonus endosymbiont of Aleurodicus dispersus
KEGG pathway aen00020
Organism: Arsenophonus endosymbiont of Aleurodicus dispersus (Prokaryotes > Bacteria > Enterobacteria > Arsenophonus)
Genes are placed on KEGG's reference pathway by orthology. The organism may not use every step.
Only part of this genome's gene assignments is listed here.
Class: Metabolism > Carbohydrate metabolism

Pyruvate oxidation, pyruvate => acetyl-CoA (module M00307, complete in this genome)
1) Pyruvate + Thiamin diphosphate => 2-(alpha-Hydroxyethyl)thiamine diphosphate. Pyruvate + Thiamin diphosphate <=> 2-(alpha-Hydroxyethyl)thiamine diphosphate + CO2 (R00014, EC 1.2.4.1). Catalysed by pyruvate dehydrogenase E1 component: aceE (ARADI_0378).
2) 2-(alpha-Hydroxyethyl)thiamine diphosphate + Enzyme N6-(lipoyl)lysine <=> [Dihydrolipoyllysine-residue acetyltransferase] S-acetyldihydrolipoyllysine + Thiamin diphosphate (R03270, EC 1.2.4.1). Catalysed by pyruvate dehydrogenase E1 component: aceE.
3) [Dihydrolipoyllysine-residue acetyltransferase] S-acetyldihydrolipoyllysine <=> Acetyl-CoA + Enzyme N6-(dihydrolipoyl)lysine. Acetyl-CoA + Enzyme N6-(dihydrolipoyl)lysine <=> CoA + [Dihydrolipoyllysine-residue acetyltransferase] S-acetyldihydrolipoyllysine (R02569, EC 2.3.1.12). Catalysed by pyruvate dehydrogenase E2 component (dihydrolipoyllysine-residue acetyltransferase): aceF (ARADI_0379).
  Alternative to steps 1-3: Pyruvate => Acetyl-CoA. Pyruvate + CoA + NAD+ <=> Acetyl-CoA + CO2 + NADH + H+ (R00209, EC 1.2.1.104). Catalysed by pyruvate dehydrogenase E1 component: aceE; dihydrolipoyl dehydrogenase: lpdA (ARADI_0380); pyruvate dehydrogenase E2 component (dihydrolipoyllysine-residue acetyltransferase): aceF.
4) Enzyme N6-(dihydrolipoyl)lysine <=> Enzyme N6-(lipoyl)lysine. Enzyme N6-(dihydrolipoyl)lysine + NAD+ <=> Enzyme N6-(lipoyl)lysine + NADH + H+ (R07618, EC 1.8.1.4). Catalysed by dihydrolipoyl dehydrogenase: lpdA.

Modules complete in this genome
  Pyruvate oxidation, pyruvate => acetyl-CoA (M00307)
